Glyoxylate and dicarboxylate metabolism in Gardnerella vaginalis 75712
Subsystem of 698951.3 (emmamglass/bacterialvaginosis_interactions), a genome-scale metabolic model of Gardnerella vaginalis 75712. It holds 3 reactions and 4 genes.
The model file names no subsystems; reactions are grouped by the subsystem or pathway that their identifiers have in BiGG, VMH, KEGG or MetaCyc, so a group may be only a fragment of its pathway.
Identifiers like gvg:HMPREF0421_20820 are KEGG genes, often of other species, which seem to stand in for this genome's matching genes.

reaction | equation | compartment | EC | gene rule | PMID
Phosphoglycolate Phosphatase, Glyoxysomal | 2-Phosphoglycolate + H2O -> Glycolate + Phosphate | cytosol | 3.1.3.18 | gvg:HMPREF0421_20820 or cgy:CGLY_10085 | -
1,2-Ethanediol:Nad+ Oxidoreductase | 1,2-Ethanediol + NAD <-> NADH + H+ + Glycolaldehyde | cytosol | 1.1.1.77 | gvh:HMPREF9231_0868 | -
Formyltetrahydrofolate Hydrolase | H2O + 10-Formyltetrahydrofolate <-> Formate + H+ + Tetrahydrofolate | cytosol | 3.5.1.10 | hae:halTADL_3051 | -

Genes: gvg:HMPREF0421_20820, cgy:CGLY_10085, gvh:HMPREF9231_0868, hae:halTADL_3051